One subsystem of SF_539_Zielinski_2017_core (PhysiCelldFBA/dfba_sbml_models), a genome-scale metabolic model of Homo sapiens: 14 reactions and 12 genes.
The model file names no subsystems; reactions are grouped by the subsystem or pathway that their identifiers have in BiGG, VMH, KEGG or MetaCyc, so a group may be only a fragment of its pathway.

reaction | equation | compartment | EC | gene rule | PMID
adenylosuccinate synthase | L-Aspartate + GTP + IMP -> N6-(1,2-Dicarboxyethyl)-AMP + GDP + 2 H+ + Phosphate | cytosol | 6.3.4.4 | ADSS2 or ADSS1 or ADSS1 | -
phosphoribosylaminoimidazolecarboxamide formyltransferase | 10-Formyltetrahydrofolate + 5-Amino-1-(5-Phospho-D-ribosyl)imidazole-4-carboxamide <-> 5-Formamido-1-(5-phospho-D-ribosyl)imidazole-4-carboxamide + 5,6,7,8-Tetrahydrofolate | cytosol | 2.1.2.3 | ATIC | -
IMP cyclohydrolase | H2O + IMP <-> 5-Formamido-1-(5-phospho-D-ribosyl)imidazole-4-carboxamide | cytosol | 2.1.2.3, 3.5.4.10 | ATIC | -
phosphoribosylglycinamide formyltransferase | 10-Formyltetrahydrofolate + N1-(5-Phospho-D-ribosyl)glycinamide <-> N2-Formyl-N1-(5-phospho-D-ribosyl)glycinamide + H+ + 5,6,7,8-Tetrahydrofolate | cytosol | 2.1.2.2 | GART or GART | -
phosphoribosylformylglycinamidine synthase | ATP + N2-Formyl-N1-(5-phospho-D-ribosyl)glycinamide + L-Glutamine + H2O -> ADP + 2-(Formamido)-N1-(5-phospho-D-ribosyl)acetamidine + L-Glutamate + H+ + Phosphate | cytosol | 6.3.5.3 | PFAS | -
phosphoribosylaminoimidazole synthase | ATP + 2-(Formamido)-N1-(5-phospho-D-ribosyl)acetamidine -> ADP + 5-amino-1-(5-phospho-D-ribosyl)imidazole + 2 H+ + Phosphate | cytosol | 6.3.3.1 | GART or GART | -
CTP synthase (glutamine) | ATP + L-Glutamine + H2O + UTP -> ADP + CTP + L-Glutamate + 2 H+ + Phosphate | cytosol | 6.3.4.2 | CTPS2 or CTPS2 | -
dihydroorotase | (S)-Dihydroorotate + H2O <-> N-Carbamoyl-L-aspartate + H+ | cytosol | 3.5.2.3 | CAD | -
IMP dehydrogenase | H2O + IMP + NAD+ -> H+ + NADH + Xanthosine 5'-phosphate | cytosol | 1.1.1.205 | IMPDH1 or IMPDH1 or IMPDH2 | -
GMP synthase | ATP + L-Glutamine + H2O + Xanthosine 5'-phosphate -> AMP + L-Glutamate + GMP + 2 H+ + Diphosphate | cytosol | 6.3.5.2 | GMPS | -
orotidine-5'-phosphate decarboxylase | H+ + Orotidine 5'-phosphate -> CO2 + UMP | cytosol | 4.1.1.23 | UMPS | -
orotate phosphoribosyltransferase | Orotidine 5'-phosphate + Diphosphate <-> Orotate + 5-Phospho-alpha-D-ribose 1-diphosphate | cytosol | 2.4.2.10 | UMPS | -
glutamine phosphoribosyldiphosphate amidotransferase | L-Glutamine + H2O + 5-Phospho-alpha-D-ribose 1-diphosphate -> L-Glutamate + Diphosphate + 5-Phospho-beta-D-ribosylamine | cytosol | 2.4.2.14 | PPAT | -
phosphoribosylglycinamide synthase | ATP + Glycine + 5-Phospho-beta-D-ribosylamine <-> ADP + N1-(5-Phospho-D-ribosyl)glycinamide + H+ + Phosphate | cytosol | 6.3.4.13 | GART or GART | -

Genes: ADSS2, ADSS1, ATIC, CTPS2, CAD, GART, PPAT, GMPS, IMPDH1, IMPDH2, UMPS, PFAS

Subsystem: Purine and Pyrimidine Biosynthesis